AGORA2 Streptococcus agalactiae STIR CD 29: Purine catabolism
Organism: Streptococcus agalactiae STIR CD 29
8 reactions and 6 genes.

1. 5aizc decarboxylase, EC 4.1.1.21
   5-amino-1-(5-phospho-D-ribosyl)imidazole-4-carboxylate + H+ => 5-amino-1-(5-phospho-D-ribosyl)imidazole + CO2  (cytosol)
   Genes: (SAG0133_RS0102910 and SAG0133_RS0102905) or SAG0133_RS0102910 or SAG0133_RS0102905

2. Adenosine Deaminase, EC 3.5.4.4
   Adenosine + H2O + H+ => Inosine + Ammonium  (cytosol)
   Genes: SAG0133_RS0104600

3. Purine-Nucleoside Phosphorylase (Inosine), EC 2.4.2.1, 2.4.2.15
   Inosine + phosphate <=> Hypoxanthine + alpha-D-Ribose 1-phosphate  (cytosol)
   Genes: SAG0133_RS10055

4. Purine-Nucleoside Phosphorylase (Deoxyinosine), EC 2.4.2.1, 2.4.2.4
   Deoxyinosine + phosphate <=> 2-Deoxy-D-ribose 1-phosphate + Hypoxanthine  (cytosol)
   Genes: SAG0133_RS10055

5. Purine-Nucleoside Phosphorylase (Deoxyadenosine), EC 2.4.2.1
   2-deoxyadenosine + phosphate <=> 2-Deoxy-D-ribose 1-phosphate + Adenine  (cytosol)
   Genes: SAG0133_RS10055

6. Purine-Nucleoside Phosphorylase (Deoxyguanosine), EC 2.4.2.1, 2.4.2.4
   Deoxyguanosine + phosphate <=> 2-Deoxy-D-ribose 1-phosphate + Guanine  (cytosol)
   Genes: SAG0133_RS10055

7. Purine-Nucleoside Phosphorylase (Guanosine), EC 2.4.2.1, 2.4.2.15
   Guanosine + phosphate <=> Guanine + alpha-D-Ribose 1-phosphate  (cytosol)
   Genes: SAG0133_RS10055

8. xanthine phosphoribosyltransferase, EC 2.4.2.22, 2.4.2.8
   5-Phospho-alpha-D-ribose 1-diphosphate + Xanthine => Diphosphate + Xanthosine 5-phosphate  (cytosol)
   Genes: SAG0133_RS0105755 or SAG0133_RS0103405